One subsystem of 1316408.3 (emmamglass/Bacterial_Pathogens_GENRE_Database), a genome-scale metabolic model of Streptococcus sp. HSISM1: 11 reactions and 9 genes.
The model file names no subsystems; reactions are grouped by the subsystem or pathway that their identifiers have in BiGG, VMH, KEGG or MetaCyc, so a group may be only a fragment of its pathway.
Gene identifiers with a prefix, such as lbj:LBJ_1632, appear to be sequence matches in KEGG and can belong to other species.

reaction | equation | compartment | EC | gene rule | PMID
Phsophatidyl-L-serine carboxy-lyase | ps_BS + H+ <-> Phosphatidylethanolamine + CO2 | cytosol | 4.1.1.65 | lbj:LBJ_1632 | -
Glycerophosphodiester phosphodiesterase (Glycerophosphoethanolamine) | Glycerophosphoethanolamine + H2O -> Glycerol-3-phosphate + Aminoethanol + H+ | cytosol | 3.1.4.2, 3.1.4.46 | psab:PSAB_21885 | -
CDPdiacylglycerol:sn-glycerol-3-phosphate 3-phosphatidyltransferase | CDP-diacylglycerol + Glycerol-3-phosphate <-> CMP + H+ + Phosphatidylglycerophosphate | cytosol | 2.7.8.5 | hru:Halru_2656 or scp:HMPREF0833_11460 | -
Phosphatidylglycerophosphate phosphohydrolase | Phosphatidylglycerophosphate + H2O <-> Phosphate + Phosphatidylglycerol | cytosol | 3.1.3.27 | spb:M28_Spy1548 | -
cardiolipin synthase | 2 Phosphatidylglycerol <-> Glycerol + Cardiolipin | cytosol | 2.7.8.- | scp:HMPREF0833_11394 or scf:Spaf_1082 | -
1.1.1.8-RXN | NAD + Glycerol-3-phosphate <-> NADH + H+ + Glycerone-phosphate | cytosol | 1.1.1.8, 1.1.1.94 | scf:Spaf_1952 | -
Glycerol-3-Phosphate Dehydrogenase (Nad(P)+)-(Nadp) | NADP + Glycerol-3-phosphate <-> NADPH + H+ + Glycerone-phosphate | cytosol | 1.1.1.94 | scf:Spaf_1952 | -
CTP:sn-glycerol-3-phosphate cytidylyltransferase | CTP + Glycerol-3-phosphate <-> CDPglycerol + PPi | cytosol | 2.7.7.39 | - | -
Sn-Glycero-3-Phosphocholine Glycerophosphohydrolase | Glycerophosphocholine + H2O -> Choline + H+ + Glycerol-3-phosphate | cytosol | 3.1.4.2, 3.1.4.46 | psab:PSAB_21885 | -
CTP:phosphatidate cytidyltransferase | CTP + 1,2-diacyl-sn-glycerol 3-phosphate <-> PPi + CDP-diacylglycerol | cytosol | 2.7.7.41 | scp:HMPREF0833_11752 | -
2,3-bis-(O-phytanyl)-sn-glycerol 1-phosphate:acceptor oxidoreductase | (2S)-2,3-bis{[(3R,7R,11R)-3,7,11,15-tetramethylhexadecyl]oxy}propyl phosphate + A <-> 2,3-Bis-O-(geranylgeranyl)glycerol 1-phosphate + AH2 | cytosol | 1.3.99.34 | - | -

Genes: scp:HMPREF0833_11394, scf:Spaf_1082, lbj:LBJ_1632, psab:PSAB_21885, spb:M28_Spy1548, hru:Halru_2656, scp:HMPREF0833_11460, scp:HMPREF0833_11752, scf:Spaf_1952

Subsystem: Glycerophospholipid metabolism